model_iCHO2291 (LewisLabUCSD/iCHO3K): genome-scale metabolic model of an organism or community that the file does not name
File model_iCHO2291.mat in the GitHub repository LewisLabUCSD/iCHO3K.

The model has 6186 reactions, 3962 metabolites and 2296 genes. Metabolites by compartment: cytosol 1227, mitochondrion 723, extracellular space 548, Golgi apparatus 381, peroxisome 362, endoplasmic reticulum 361, lysosome 256, nucleus 104.

Subsystems (reactions, genes):
- TRANSPORT, EXTRACELLULAR: 1343, 325
- EXCHANGE/DEMAND REACTION: 588, 0
- FATTY ACID OXIDATION: 495, 48
- TRANSPORT, MITOCHONDRIAL: 348, 70
- TRANSPORT, ENDOPLASMIC RETICULAR: 177, 23
- NUCLEOTIDE SALVAGE PATHWAY: 177, 118
- N-GLYCAN SYNTHESIS: 155, 67
- TRANSPORT, PEROXISOMAL: 129, 10
- CARNITINE METABOLISM: 105, 6
- TRANSPORT, LYSOSOMAL: 100, 31
- GLYCEROPHOSPHOLIPID METABOLISM: 96, 149
- SPHINGOLIPID METABOLISM: 92, 84
- NUCLEOTIDE INTERCONVERSION: 89, 22
- TRANSPORT, GOLGI APPARATUS: 82, 19
- FATTY ACID ACTIVATION: 77, 18
- FATTY ACID SYNTHESIS: 73, 14
- INOSITOL PHOSPHATE METABOLISM: 71, 87
- FATTY ACID ELONGATION: 68, 15
- TYROSINE METABOLISM: 67, 50
- TRANSPORT, NUCLEAR: 64, 0
- CHOLESTEROL METABOLISM: 64, 33
- KERATAN SULFATE DEGRADATION: 62, 14
- KERATAN SULFATE SYNTHESIS: 60, 24
- FOLATE METABOLISM: 60, 13
- UNASSIGNED: 55, 64
- STEROID METABOLISM: 53, 44
- BILE ACID SYNTHESIS: 51, 21
- BLOOD GROUP SYNTHESIS: 48, 27
- TRYPTOPHAN METABOLISM: 47, 67
- ARGININE AND PROLINE METABOLISM: 45, 46
- CHONDROITIN SYNTHESIS: 45, 46
- PYRUVATE METABOLISM: 44, 45
- EICOSANOID METABOLISM: 44, 44
- METHIONINE AND CYSTEINE METABOLISM: 42, 33
- UREA CYCLE: 42, 39
- O-GLYCAN SYNTHESIS: 40, 59
- GLYCINE, SERINE AND THREONINE METABOLISM: 39, 34
- VALINE, LEUCINE, AND ISOLEUCINE METABOLISM: 39, 43
- tRNA CHARGING: 39, 40
- PROTEIN DEGRADATION: 38, 3
- AMINOSUGAR METABOLISM: 37, 33
- CHONDROITIN SULFATE DEGRADATION: 36, 11
- VITAMIN A METABOLISM: 34, 28
- GLYCOLYSIS/GLUCONEOGENESIS: 33, 46
- PHOSPHATIDYLINOSITOL PHOSPHATE/GLYCOSYLPHOSPHATIDYLINOSITOL (GPI)-ANCHOR METABOLISM: 31, 25
- NAD METABOLISM: 30, 23
- LYSINE METABOLISM: 28, 43
- STARCH AND SUCROSE METABOLISM: 27, 23
- HEPARAN SULFATE DEGRADATION: 27, 8
- CITRIC ACID CYCLE: 26, 29
- XENOBIOTICS METABOLISM: 25, 8
- NUCLEOTIDE BIOSYNTHESIS: 22, 18
- PHENYLALANINE METABOLISM: 22, 43
- COA METABOLISM: 22, 10
- FRUCTOSE AND MANNOSE METABOLISM: 21, 29
- CYTOCHROME METABOLISM: 20, 28
- MISCELLANEOUS: 20, 28
- GLUTATHIONE METABOLISM: 20, 18
- PENTOSE PHOSPHATE PATHWAY: 20, 17
- PENTOSE AND GLUCURONATE INTERCONVERSIONS: 19, 14
- N-GLYCAN DEGRADATION: 18, 24
- GLYOXYLATE AND DICARBOXYLATE METABOLISM: 17, 33
- VITAMIN D METABOLISM: 16, 5
- UBIQUINONE SYNTHESIS: 16, 8
- ALANINE AND ASPARTATE METABOLISM: 16, 19
- TETRAHYDROBIOPTERIN METABOLISM: 16, 7
- BETA-ALANINE METABOLISM: 15, 24
- HEME SYNTHESIS: 15, 13
- SELENOAMINO ACID METABOLISM: 15, 20
- PROPANOATE METABOLISM: 14, 15
- VITAMIN C METABOLISM: 14, 18
- OXIDATIVE PHOSPHORYLATION: 14, 140
- GLUTAMATE METABOLISM: 12, 12
- MISCALLANEOUS (BIOTIN METABOLISM): 12, 2
- GALACTOSE METABOLISM: 11, 17
- HISTIDINE METABOLISM: 11, 28
- VITAMIN B6 METABOLISM: 11, 7
- FATTY ACID DESATURATION: 9, 5
- ROS DETOXIFICATION: 8, 4
- BIOMASS: 8, 93
- HYALURONAN METABOLISM: 7, 12
- VITAMIN B2 METABOLISM: 6, 10
- PROTEIN PRODUCTION: 6, 0
- SINK: 6, 0
- THIAMINE METABOLISM: 6, 2
- MISCELLANEOUS (ALKALOID SYNTHESIS): 5, 8
- MISCELLANEOUS (LIPOATE METABOLISM): 4, 3
- MISCELLANEOUS (D-ALANINE METABOLISM): 3, 3
- VITAMIN B12 METABOLISM: 2, 1

Biomass reaction biomass function of CHO producing cell line: 29.8303 H2O [cytosol] + 29.8303 ATP(4-) [cytosol] + 0.0043 phosphatidate(2-) [cytosol] + 0.007267 1-phosphatidyl-1D-myo-inositol(1-) [cytosol] + 0.052046 Phosphatidylcholine [cytosol] + 0.019935 phosphatidylethanolamine [cytosol] + 0.086971 cholesterol [cytosol] + 0.022381 cholesterol ester [cytosol] + 0.000589 phosphatidylglycerol(1-) [cytosol] + 0.002651 cardiolipin [cytosol] + 0.004332 triglyceride [cytosol] + 0.025686 glycogen, structure 2 (glycogenin-1,6-{7[1,4-Glc], 4[1,4-Glc]}) [cytosol] + 0.006579 phosphatidylserine [cytosol] + 0.008543 sphingomyelin betaine [cytosol] + dna_prod [nucleus] + rna_prod [cytosol] + prot_prod [cytosol] => 29.8303 proton [cytosol] + 29.8303 ADP(3-) [cytosol] + 29.8303 hydrogenphosphate [cytosol]

Biomass reaction biomass function of CHO non-producing cell line: 29.8303 H2O [cytosol] + 29.8303 ATP(4-) [cytosol] + 0.001719 phosphatidate(2-) [cytosol] + 0.018177 1-phosphatidyl-1D-myo-inositol(1-) [cytosol] + 0.130186 Phosphatidylcholine [cytosol] + 0.049864 phosphatidylethanolamine [cytosol] + 0.086971 cholesterol [cytosol] + 0.055982 cholesterol ester [cytosol] + 0.001474 phosphatidylglycerol(1-) [cytosol] + 0.006632 cardiolipin [cytosol] + 0.010837 triglyceride [cytosol] + DNA [nucleus] + 0.025686 glycogen, structure 2 (glycogenin-1,6-{7[1,4-Glc], 4[1,4-Glc]}) [cytosol] + 0.016457 phosphatidylserine [cytosol] + 0.02137 sphingomyelin betaine [cytosol] + RNA c [cytosol] + prot [cytosol] => 29.8303 proton [cytosol] + 29.8303 ADP(3-) [cytosol] + 29.8303 hydrogenphosphate [cytosol]